One subsystem of 645463.57.PATRIC.KEGGprot.bhi (csbl/cdifficile_diet_interactions), a genome-scale metabolic model of an organism or community that the file does not name: 3 reactions and 6 genes.
The model file names no subsystems; reactions are grouped by the subsystem or pathway that their identifiers have in BiGG, VMH, KEGG or MetaCyc, so a group may be only a fragment of its pathway.
Gene identifiers with a prefix, such as hpaz:K756_11830, appear to be sequence matches in KEGG and can belong to other species.

1. (5-L-Glutamyl)-Peptide:Taurine 5-Glutamyltransferase, EC 2.3.2.2
   Taurine + (5-L-Glutamyl)-peptide ⇌ 5-Glutamyl-taurine + Peptide  (cytosol)
   Genes: hpaz:K756_11830 or cdf:CD630_15340

2. Acetyl-Coa:Phosphate Acetyltransferase, EC 2.3.1.8
   Phosphate + Acetyl-CoA ⇌ Acetylphosphate + CoA  (cytosol)
   Genes: pdc:CDIF630_02124 or rtg:NCTC13098_06494 or cdc:CD196_2524

3. Acetate Kinase (Ec:2.7.2.1), EC 2.7.2.15
   ATP + Acetate ⇌ ADP + Acetylphosphate  (cytosol)
   Genes: cdf:CD630_11750

Subsystem: Taurine and hypotaurine metabolism